Smeli (Unsaif/metabolic_modelling_advancements): Aromatic Acid Breakdown
Organism: Sinorhizobium meliloti 1021
3 reactions and 3 genes.
The model file names no subsystems; reactions are grouped by the subsystem or pathway that their identifiers have in BiGG, VMH, KEGG or MetaCyc, so a group may be only a fragment of its pathway.

1. HPA permease (3HOXPACt2pp)
   H+ [periplasm] + 3 Hydroxyphenylacetic acid [periplasm] => H+ [cytosol] + 3 Hydroxyphenylacetic acid [cytosol]
   Genes: NP_384307.1

2. HPA monooxygenase (3HPAOX), EC 1.14.14.9
   H+ + Nicotinamide adenine dinucleotide - reduced + O2 + 3 Hydroxyphenylacetic acid => H2O + Nicotinamide adenine dinucleotide + 3-4-Dihydroxyphenylacetate  (cytosol)

3. Phenylacetic acid transport via outer membrane porin (PACt1)
   Phenylacetic acid [extracellular space] <=> Phenylacetic acid [periplasm]
   Genes: NP_387090.1 or NP_437471.1